Vitamin B6 metabolism in Sulfurimonas denitrificans DSM 1251
Subsystem of Thiomicrospira denitrificans ATCC 33889 (ModelSEED/ProjectNotebooks), a genome-scale metabolic model of Sulfurimonas denitrificans DSM 1251. It holds 7 reactions and 6 genes.
The model file names no subsystems; reactions are grouped by the subsystem or pathway that their identifiers have in BiGG, VMH, KEGG or MetaCyc, so a group may be only a fragment of its pathway.

1. rxn05144
   Glyceraldehyde3-phosphate + L-Glutamine + D-Ribulose5-phosphate → 3 H2O + Pyridoxal phosphate + 2 H+ + L-Glutamate + Phosphate  (cytosol)
   Genes: GAP

2. O-Phospho-4-hydroxy-L-threonine:2-oxoglutarate aminotransferase, EC 2.6.1.52
   2-Oxoglutarate + 4-(Phosphonooxy)-threonine ⇌ 2-Oxo-3-hydroxy-4-phosphobutanoate + L-Glutamate  (cytosol)
   Genes: peg_95

3. O-Phospho-4-hydroxy-L-threonine phospho-lyase (adding water), EC 4.2.3.1
   H2O + 4-(Phosphonooxy)-threonine → H+ + 4-Hydroxy-L-threonine + Phosphate  (cytosol)
   Genes: peg_1028

4. NAD-dependent threonine 4-phosphate dehydrogenase, EC 1.1.1.262
   NAD + 4-(Phosphonooxy)-threonine ⇌ NADH + 2-Amino-3-oxo-4-phosphonooxybutyrate + H+  (cytosol)
   Genes: peg_1236

5. rxn05116
   2-Amino-3-oxo-4-phosphonooxybutyrate + H+ → 3-Amino-2-oxopropyl phosphate + CO2  (cytosol)
   Genes: none (spontaneous)

6. pyridoxine 5'-phosphate synthase, EC 2.6.99.2
   3-Amino-2-oxopropyl phosphate + 1-deoxy-D-xylulose5-phosphate → Pyridoxine phosphate + 2 H2O + 2 H+ + Phosphate  (cytosol)
   Genes: peg_1237

7. D-erythrose 4-phosphate:NAD+ oxidoreductase, EC 1.2.1.72
   NAD + H2O + D-Erythrose4-phosphate ⇌ NADH + 2 H+ + 4-Phosphoerythronate  (cytosol)
   Genes: peg_1382